One subsystem of Lactobacillus casei A2-362 (Tjmoutinho/Lactobacillus), a genome-scale metabolic model of Lacticaseibacillus casei: 8 reactions and 8 genes.
The model file names no subsystems; reactions are grouped by the subsystem or pathway that their identifiers have in BiGG, VMH, KEGG or MetaCyc, so a group may be only a fragment of its pathway.

1. dTTP:alpha-D-glucose-1-phosphate thymidylyltransferase, EC 2.7.7.24
   Glucose-1-phosphate + TTP ⇌ PPi + dTDPglucose  (cytosol)
   Genes: 1051653_._3_._peg_._2238

2. dTDPglucose 4,6-hydro-lyase, EC 4.2.1.46
   dTDPglucose → H2O + dTDP-4-oxo-6-deoxy-D-glucose  (cytosol)
   Genes: 1051653_._3_._peg_._2240

3. dTDP-4-dehydro-6-deoxy-D-glucose 3,5-epimerase, EC 5.1.3.13
   dTDP-4-oxo-6-deoxy-D-glucose ⇌ dTDP-4-oxo-L-rhamnose  (cytosol)
   Genes: 1051653_._3_._peg_._2239

4. dTDP-6-deoxy-L-mannose:NADP+ 4-oxidoreductase, EC 1.1.1.133
   NADP + dTDP-rhamnose ⇌ NADPH + H+ + dTDP-4-oxo-L-rhamnose  (cytosol)
   Genes: 1051653_._3_._peg_._2241 or 1051653_._3_._peg_._2241

5. 1D-myo-Inositol 3-phosphate phosphohydrolase, EC 3.1.3.25
   H2O + Inositol 3-phosphate → Phosphate + L-Inositol  (cytosol)
   Genes: 1051653_._3_._peg_._1383

6. myo-Inositol:NAD+ 2-oxidoreductase, EC 1.1.1.18
   NAD + L-Inositol ⇌ NADH + H+ + 2-Inosose  (cytosol)
   Genes: 1051653_._3_._peg_._263

7. ATP:streptomycin 6-phosphotransferase, EC 2.7.1.72
   ATP + Streptomycin ⇌ ADP + Streptomycin 6-phosphate  (cytosol)
   Genes: 1051653_._3_._peg_._1274

8. ATP:D-glucose 6-phosphotransferase, EC 2.7.1.1, 2.7.1.2
   ATP + D-Glucose ⇌ ADP + H+ + D-glucose-6-phosphate  (cytosol)
   Genes: 1051653_._3_._peg_._1770

Subsystem: Streptomycin biosynthesis